output_orthofinder_from_sf301 (PaulineGHG/aucomana): guanosine ribonucleotides de novo biosynthesis
Organism: an organism or community that the file does not name
4 reactions and 4 genes.

1. nucleoside diphosphate kinase
   GDP + ATP → ADP + GTP  (cytosol)
   Genes: ECIAI1_2570

2. IMP dehydrogenase
   NAD+ + IMP + H2O ⇌ XMP + NADH + H+  (cytosol)
   Genes: ECIAI1_2560

3. GMP synthetase (glutamine-hydrolyzing)
   L-glutamine + XMP + H2O + ATP → 2 H+ + L-glutamate + GMP + diphosphate + AMP  (cytosol)
   Genes: ECIAI1_2559

4. guanylate kinase
   ATP + GMP ⇌ ADP + GDP  (cytosol)
   Genes: ECIAI1_3820